KBase model GCF_000021645.1: Oxidative Phosphorylation
Organism: Dictyoglomus turgidum DSM 6724
5 reactions and 4 genes.
The model file names no subsystems; reactions are grouped by the subsystem or pathway that their identifiers have in BiGG, VMH, KEGG or MetaCyc, so a group may be only a fragment of its pathway.

reaction | equation | compartment | EC | gene rule | PMID
succinate dehyrdogenase | FADH2 + Ubiquinone-8 -> FAD + H+ + Ubiquinol-8 | cytosol | - | Dtur_0445 | -
lactate oxidation | L-Lactate + Ubiquinone-8 -> Pyruvate + Ubiquinol-8 | cytosol | 1.1.2.3 | Dtur_0700 | -
Nitrate reductase (Ubiquinol-8) | 2 H+ [cytosol] + Nitrate [cytosol] + Ubiquinol-8 [cytosol] -> H2O [cytosol] + 2 H+ [extracellular space] + Nitrite [cytosol] + Ubiquinone-8 [cytosol] | several | 1.7.99.4 | Dtur_0472 | -
Nitrate reductase (Menaquinol-8) | 2 H+ [cytosol] + Nitrate [cytosol] + Menaquinol 8 [cytosol] <-> H2O [cytosol] + 2 H+ [extracellular space] + Nitrite [cytosol] + Menaquinone 8 [cytosol] | several | - | Dtur_0145 | -
L-Lactate dehydrogenase (menaquinone) | L-Lactate + Menaquinone 8 -> Pyruvate + Menaquinol 8 | cytosol | 1.1.2.3 | Dtur_0700 | -

Genes: Dtur_0445, Dtur_0700, Dtur_0145, Dtur_0472